A KEGG organism pathway
Organism: Natrialbaceae archaeon AArc-T1-2 (Prokaryotes > Archaea > Methanobacteriota > Natrarchaeobaculum) (part 2 of 2)
Projected from a reference pathway through KEGG orthologs, so not all of it need apply to this organism.

Reaction sequence 13 (genes listed for only part of it)
4) (1R,6R)-6-Hydroxy-2-succinylcyclohexa-2,4-diene-1-carboxylate => 2-Succinylbenzoate. 2-Succinylbenzoate + H2O <=> (1R,6R)-6-Hydroxy-2-succinylcyclohexa-2,4-diene-1-carboxylate (R04031, EC 4.2.1.113). Catalysed by o-succinylbenzoate synthase: menC (QQ977_10585).
5) 2-Succinylbenzoate => 2-Succinylbenzoyl-CoA. ATP + 2-Succinylbenzoate + CoA <=> AMP + Diphosphate + 2-Succinylbenzoyl-CoA (R04030, EC 6.2.1.26). Catalysed by o-succinylbenzoate---CoA ligase: menE (QQ977_10590).
6) 2-Succinylbenzoyl-CoA => 1,4-Dihydroxy-2-naphthoyl-CoA. 2-Succinylbenzoyl-CoA <=> 1,4-Dihydroxy-2-naphthoyl-CoA + H2O (R07263, EC 4.1.3.36). Catalysed by naphthoate synthase: QQ977_04940.
7) 1,4-Dihydroxy-2-naphthoyl-CoA => 1,4-Dihydroxy-2-naphthoate. Reaction R07262. No gene is listed for this step.
8) 1,4-Dihydroxy-2-naphthoate + all-trans-Polyprenyl diphosphate => Demethylmenaquinol. all-trans-Polyprenyl diphosphate + 1,4-Dihydroxy-2-naphthoate <=> Demethylmenaquinol + Diphosphate + CO2 (R10757, EC 2.5.1.74). Catalysed by 1,4-dihydroxy-2-naphthoate polyprenyltransferase: QQ977_10580.
9) Demethylmenaquinol => Menaquinol. Reaction R09736. No gene is listed for this step.

Reaction sequence 14 (genes listed for only part of it)
1) L-Glutamine => Carbamoyl phosphate. 2 ATP + L-Glutamine + HCO3- + H2O <=> 2 ADP + Orthophosphate + L-Glutamate + Carbamoyl phosphate (R00575, EC 6.3.5.5). Catalysed by carbamoyl-phosphate synthase large subunit: carB (QQ977_07935); carbamoyl-phosphate synthase small subunit: carA (QQ977_03410).
2) Carbamoyl phosphate => N-Carbamoyl-L-aspartate. Carbamoyl phosphate + L-Aspartate <=> Orthophosphate + N-Carbamoyl-L-aspartate (R01397, EC 2.1.3.2). Catalysed by aspartate carbamoyltransferase catalytic subunit: pyrB (QQ977_12155); aspartate carbamoyltransferase regulatory subunit: pyrI (QQ977_12150).
3) N-Carbamoyl-L-aspartate => (S)-Dihydroorotate. Reaction R01993. No gene is listed for this step.
4) (S)-Dihydroorotate => Orotate. (S)-Dihydroorotate + Quinone <=> Orotate + Hydroquinone (R01868, EC 1.3.5.2). Catalysed by dihydroorotate dehydrogenase: QQ977_10885.
5) Orotate + 5-Phospho-alpha-D-ribose 1-diphosphate => Orotidine 5'-phosphate. Orotidine 5'-phosphate + Diphosphate <=> Orotate + 5-Phospho-alpha-D-ribose 1-diphosphate (R01870, EC 2.4.2.10). Catalysed by orotate phosphoribosyltransferase: pyrE (QQ977_00080).
6) Orotidine 5'-phosphate => UMP. Orotidine 5'-phosphate <=> UMP + CO2 (R00965, EC 4.1.1.23). Catalysed by orotidine-5'-phosphate decarboxylase: pyrF (QQ977_01430).

Reaction sequence 15 (genes listed for only part of it)
1) Cob(II)yrinate a,c diamide => Adenosyl cobyrinate a,c diamide. 2 ATP + 2 Cob(II)yrinate a,c diamide + [Reduced NADPH---hemoprotein reductase] <=> 2 Triphosphate + 2 Adenosyl cobyrinate a,c diamide + [Oxidized NADPH---hemoprotein reductase] (R12184, EC 2.5.1.17). Catalysed by cob(I)alamin adenosyltransferase: QQ977_12745; cob(I)alamin adenosyltransferase: QQ977_01740.
2) Adenosyl cobyrinate a,c diamide => Adenosyl cobyrinate hexaamide. Adenosyl cobyrinate a,c diamide + 4 L-Glutamine + 4 ATP + 4 H2O <=> Adenosyl cobyrinate hexaamide + 4 L-Glutamate + 4 Orthophosphate + 4 ADP (R05225, EC 6.3.5.10). Catalysed by adenosylcobyric acid synthase: QQ977_02255.
3) Adenosyl cobyrinate hexaamide => Adenosyl cobinamide. ATP + Adenosyl cobyrinate hexaamide + (R)-1-Aminopropan-2-ol <=> ADP + Orthophosphate + Adenosyl cobinamide (R07302, EC 6.3.1.10). Catalysed by adenosylcobinamide-phosphate synthase: cbiB (QQ977_08980).
4) Adenosyl cobinamide => Adenosyl cobinamide phosphate. Reaction R05221 or R06558. No gene is listed for this step.
Alternative to steps 3-4: Adenosyl cobyrinate hexaamide => Adenosyl cobinamide phosphate. Adenosyl cobyrinate hexaamide + D-1-Aminopropan-2-ol O-phosphate + ATP <=> Adenosyl cobinamide phosphate + ADP + Orthophosphate (R06529, EC 6.3.1.10). Catalysed by adenosylcobinamide-phosphate synthase: cbiB.
5) Adenosyl cobinamide phosphate => Adenosine-GDP-cobinamide. Reaction R05222. No gene is listed for this step.
6) New starting compound: Dimethylbenzimidazole => N1-(5-Phospho-alpha-D-ribosyl)-5,6-dimethylbenzimidazole. Reaction R04148. No gene is listed for this step.
7) N1-(5-Phospho-alpha-D-ribosyl)-5,6-dimethylbenzimidazole => alpha-Ribazole. Reaction R04594. No gene is listed for this step.
8) Adenosine-GDP-cobinamide + alpha-Ribazole => Cobamide coenzyme. Cobamide coenzyme + GMP <=> Adenosine-GDP-cobinamide + alpha-Ribazole (R05223, EC 2.7.8.26). Catalysed by adenosylcobinamide-GDP ribazoletransferase: cobS (QQ977_08985).

Reaction sequence 16 (genes listed for only part of it)
1) GTP => 2,5-Diamino-6-(5-phospho-D-ribosylamino)pyrimidin-4(3H)-one. Reaction R00425. No gene is listed for this step.
2) 2,5-Diamino-6-(5-phospho-D-ribosylamino)pyrimidin-4(3H)-one => 2,5-Diamino-6-(5-phospho-D-ribitylamino)pyrimidin-4(3H)-one. 2,5-Diamino-6-(5-phospho-D-ribosylamino)pyrimidin-4(3H)-one + NADH + H+ <=> 2,5-Diamino-6-(5-phospho-D-ribitylamino)pyrimidin-4(3H)-one + NAD+ (R09375, EC 1.1.1.302). Catalysed by 2,5-diamino-6-(ribosylamino)-4(3H)-pyrimidinone 5'-phosphate reductase: QQ977_10650. Alternatively: 2,5-Diamino-6-(5-phospho-D-ribosylamino)pyrimidin-4(3H)-one + NADPH + H+ <=> 2,5-Diamino-6-(5-phospho-D-ribitylamino)pyrimidin-4(3H)-one + NADP+ (R09376, EC 1.1.1.302). Catalysed by 2,5-diamino-6-(ribosylamino)-4(3H)-pyrimidinone 5'-phosphate reductase: QQ977_10650.
3) 2,5-Diamino-6-(5-phospho-D-ribitylamino)pyrimidin-4(3H)-one => 5-Amino-6-(5'-phospho-D-ribitylamino)uracil. Reaction R09377. No gene is listed for this step.
4) 5-Amino-6-(5'-phospho-D-ribitylamino)uracil => 5-Amino-6-(1-D-ribitylamino)uracil. Reaction R07280. No gene is listed for this step.
5) New starting compound: D-Ribulose 5-phosphate => L-3,4-Dihydroxybutan-2-one 4-phosphate. D-Ribulose 5-phosphate <=> L-3,4-Dihydroxybutan-2-one 4-phosphate + Formate (R07281, EC 4.1.99.12). Catalysed by 3,4-dihydroxy 2-butanone 4-phosphate synthase: ribB (QQ977_02665).
6) 5-Amino-6-(1-D-ribitylamino)uracil + L-3,4-Dihydroxybutan-2-one 4-phosphate => 6,7-Dimethyl-8-(D-ribityl)lumazine. 5-Amino-6-(1-D-ribitylamino)uracil + L-3,4-Dihydroxybutan-2-one 4-phosphate <=> 6,7-Dimethyl-8-(D-ribityl)lumazine + 2 H2O + Orthophosphate (R04457, EC 2.5.1.78). Catalysed by 6,7-dimethyl-8-ribityllumazine synthase: ribH (QQ977_10770).
7) 6,7-Dimethyl-8-(D-ribityl)lumazine => Riboflavin. 2 6,7-Dimethyl-8-(D-ribityl)lumazine <=> Riboflavin + 5-Amino-6-(1-D-ribitylamino)uracil (R00066, EC 2.5.1.9). Catalysed by riboflavin synthase: QQ977_04830.
8) Riboflavin => FMN. Reaction R00549. No gene is listed for this step.
9) FMN => FAD. Reaction R00161. No gene is listed for this step.

Reaction sequence 17 (genes listed for only part of it)
1) L-Aspartate => Iminoaspartate. L-Aspartate + Oxygen <=> Iminoaspartate + Hydrogen peroxide (R00481, EC 1.4.3.16). Catalysed by L-aspartate oxidase: QQ977_12550.
2) Iminoaspartate => Quinolinate. Quinolinate + 2 H2O + Orthophosphate <=> Iminoaspartate + Glycerone phosphate (R04292, EC 2.5.1.72). Catalysed by quinolinate synthase: nadA (QQ977_12545).
3) Quinolinate => Nicotinate D-ribonucleotide. Nicotinate D-ribonucleotide + Diphosphate + CO2 <=> Quinolinate + 5-Phospho-alpha-D-ribose 1-diphosphate (R03348, EC 2.4.2.19). Catalysed by nicotinate-nucleotide pyrophosphorylase (carboxylating): nadC (QQ977_12560).
4) Nicotinate D-ribonucleotide => Deamino-NAD+. Reaction R03005. No gene is listed for this step.
5) Deamino-NAD+ => NAD+. ATP + Deamino-NAD+ + Ammonia <=> AMP + Diphosphate + NAD+ (R00189, EC 6.3.1.5). Catalysed by NAD+ synthase: QQ977_04875.

Reaction sequence 18 (genes listed for only part of it)
1) L-Valine <=> 3-Methyl-2-oxobutanoic acid. L-Valine + 2-Oxoglutarate <=> 3-Methyl-2-oxobutanoic acid + L-Glutamate (R01214, EC 2.6.1.42). Catalysed by branched-chain amino acid aminotransferase: QQ977_02670, QQ977_12670.
2) 3-Methyl-2-oxobutanoic acid => 2-Dehydropantoate. Reaction R01226 (panB), as in step 1 of reaction sequence 1.
3) 2-Dehydropantoate => (R)-Pantoate. Reaction R02472 (QQ977_08195), as in step 2 of reaction sequence 1.
4) New starting compound: L-Aspartate => beta-Alanine. L-Aspartate <=> beta-Alanine + CO2 (R00489, EC 4.1.1.11). Catalysed by tyrosine decarboxylase / aspartate 1-decarboxylase: mfnA (QQ977_09645).
5) (R)-Pantoate + beta-Alanine => Pantothenate. Reaction R02473. No gene is listed for this step.

Reaction sequence 19 (genes listed for only part of it)
1) Octanoyl-[acp] => [Lipoyl-carrier protein E2]-N6-octanoyl-L-lysine. Reaction R12427. No gene is listed for this step.
2) [Lipoyl-carrier protein E2]-N6-octanoyl-L-lysine => Enzyme N6-(dihydrolipoyl)lysine. [Lipoyl-carrier protein E2]-N6-octanoyl-L-lysine + [Fe-S] cluster scaffold protein carrying a [4Fe-4S]2+ cluster + 2 S-Adenosyl-L-methionine + 2 Reduced [2Fe-2S] ferredoxin + 8 H+ <=> Enzyme N6-(dihydrolipoyl)lysine + [Fe-S] cluster scaffold protein + 2 Hydrogen sulfide + 4 Fe2+ + 2 L-Methionine + 2 5'-Deoxyadenosine + 2 Oxidized [2Fe-2S] ferredoxin (R12423, EC 2.8.1.8). Catalysed by lipoyl synthase: lipA (QQ977_06265).
3) From the substrate of step 1: Octanoyl-[acp] => [Glycine cleavage system H]-N6-octanoyl-L-lysine. Reaction R12428. No gene is listed for this step.
4) [Glycine cleavage system H]-N6-octanoyl-L-lysine => Dihydrolipoylprotein. [Glycine cleavage system H]-N6-octanoyl-L-lysine + [Fe-S] cluster scaffold protein carrying a [4Fe-4S]2+ cluster + 2 S-Adenosyl-L-methionine + 2 Reduced [2Fe-2S] ferredoxin + 8 H+ <=> Dihydrolipoylprotein + [Fe-S] cluster scaffold protein + 2 Hydrogen sulfide + 4 Fe2+ + 2 L-Methionine + 2 5'-Deoxyadenosine + 2 Oxidized [2Fe-2S] ferredoxin (R12424, EC 2.8.1.8). Catalysed by lipoyl synthase: lipA.

Further reactions
Malonyl-[acp] methyl ester => 3-Ketoglutaryl-[acp] methyl ester. Malonyl-[acp] methyl ester + Malonyl-[acyl-carrier protein] <=> 3-Ketoglutaryl-[acp] methyl ester + CO2 + Acyl-carrier protein (R10115, EC 2.3.1.179). Catalysed by 3-oxoacyl-[acyl-carrier-protein] synthase II: QQ977_08665.
3-Ketoglutaryl-[acp] methyl ester => 3-Hydroxyglutaryl-[acp] methyl ester. 3-Ketoglutaryl-[acp] methyl ester + NADPH + H+ <=> 3-Hydroxyglutaryl-[acp] methyl ester + NADP+ (R10116, EC 1.1.1.100). Catalysed by 3-oxoacyl-[acyl-carrier protein] reductase: QQ977_05875, QQ977_06175, QQ977_07165, fabG (QQ977_08680), QQ977_09400, QQ977_09520, QQ977_14300.
Glutaryl-[acp] methyl ester => 3-Ketopimeloyl-[acp] methyl ester. Glutaryl-[acp] methyl ester + Malonyl-[acyl-carrier protein] <=> 3-Ketopimeloyl-[acp] methyl ester + CO2 + Acyl-carrier protein (R10119, EC 2.3.1.179). Catalysed by 3-oxoacyl-[acyl-carrier-protein] synthase II: QQ977_08665.
3-Ketopimeloyl-[acp] methyl ester => 3-Hydroxypimeloyl-[acp] methyl ester. 3-Ketopimeloyl-[acp] methyl ester + NADPH + H+ <=> 3-Hydroxypimeloyl-[acp] methyl ester + NADP+ (R10120, EC 1.1.1.100). Catalysed by 3-oxoacyl-[acyl-carrier protein] reductase: QQ977_05875, QQ977_06175, QQ977_07165, fabG, QQ977_09400, QQ977_09520, QQ977_14300.
Adenylyl-[sulfur-carrier protein] => Thiocarboxy-[sulfur-carrier protein]. [Enzyme]-S-sulfanylcysteine + Adenylyl-[sulfur-carrier protein] + Reduced acceptor <=> AMP + Thiocarboxy-[sulfur-carrier protein] + [Enzyme]-cysteine + Acceptor (R07461, EC 2.8.1.4). Catalysed by tRNA uracil 4-sulfurtransferase: QQ977_04265.
6-(Hydroxymethyl)-7,8-dihydropterin => Dihydropteroate. 6-(Hydroxymethyl)-7,8-dihydropterin + 4-Aminobenzoate <=> Dihydropteroate + H2O (R03066, EC 2.5.1.15). Catalysed by dihydropteroate synthase: folP (QQ977_13585).
6-Hydroxymethyl-7,8-dihydropterin diphosphate => Dihydropteroate. 6-Hydroxymethyl-7,8-dihydropterin diphosphate + 4-Aminobenzoate <=> Diphosphate + Dihydropteroate (R03067, EC 2.5.1.15). Catalysed by dihydropteroate synthase: folP.
Dihydrofolate <=> Tetrahydrofolate. Tetrahydrofolate + NAD+ <=> Dihydrofolate + NADH + H+ (R00936, EC 1.5.1.3). Catalysed by dihydrofolate reductase: QQ977_13245.
Dihydrofolate <=> Tetrahydrofolate. Tetrahydrofolate + NADP+ <=> Dihydrofolate + NADPH + H+ (R00939, EC 1.5.1.3). Catalysed by dihydrofolate reductase: QQ977_13245.
UDP-glucose => UDP-glucuronate. UDP-glucose + H2O + 2 NAD+ <=> UDP-glucuronate + 2 NADH + 2 H+ (R00286, EC 1.1.1.22). Catalysed by UDPglucose 6-dehydrogenase: aglM (QQ977_14915), aglM (QQ977_16095).
7,8-Diaminononanoate => Dethiobiotin. ATP + 7,8-Diaminononanoate + CO2 <=> ADP + Orthophosphate + Dethiobiotin (R03182, EC 6.3.3.3). Catalysed by dethiobiotin synthetase: bioD.
L-Tyrosine => Tyramine. L-Tyrosine <=> Tyramine + CO2 (R00736, EC 4.1.1.25). Catalysed by tyrosine decarboxylase / aspartate 1-decarboxylase: mfnA.
(2R)-3-Sulfolactate => 3-Sulfopyruvate. (2R)-3-Sulfolactate + NAD+ <=> 3-Sulfopyruvate + NADH + H+ (R07136, EC 1.1.1.337). Catalysed by L-2-hydroxycarboxylate dehydrogenase (NAD+): QQ977_15230.
3-Aminopropanal => beta-Alanine. 3-Aminopropanal + NAD+ + H2O <=> beta-Alanine + NADH + H+ (R00904, EC 1.2.1.3). Catalysed by aldehyde dehydrogenase (NAD+): QQ977_14080, QQ977_16370.
Dihydrolipoylprotein => Enzyme N6-(dihydrolipoyl)lysine. Dihydrolipoylprotein + Lipoyl-carrier protein E2 <=> Glycine cleavage system H + Enzyme N6-(dihydrolipoyl)lysine (R12432, EC 2.3.1.204). Catalysed by lipoyl-[GcvH]:protein N-lipoyltransferase: QQ977_06420.
D-Ribose 5-phosphate + D-Glyceraldehyde 3-phosphate + L-Glutamine => Pyridoxal phosphate. D-Ribose 5-phosphate + D-Glyceraldehyde 3-phosphate + L-Glutamine <=> Pyridoxal phosphate + L-Glutamate + 3 H2O + Orthophosphate (R10089, EC 4.3.3.6). Catalysed by pyridoxal 5'-phosphate synthase pdxS subunit: pdxS (QQ977_04580); pyridoxal 5'-phosphate synthase pdxT subunit: pdxT (QQ977_05740).
Heme => Heme O. Heme + H2O + trans,trans-Farnesyl diphosphate <=> Heme O + Diphosphate (R07411, EC 2.5.1.141). Catalysed by heme o synthase: QQ977_14365.
Heme O => Heme A. Heme O + H2O + 2 Acceptor <=> Heme A + 2 Reduced acceptor (R07412, EC 1.17.99.9). Catalysed by heme a synthase: QQ977_13625.
7,8-Dihydroneopterin 3'-triphosphate => 6-Pyruvoyltetrahydropterin. 7,8-Dihydroneopterin 3'-triphosphate <=> 6-Pyruvoyltetrahydropterin + Triphosphate (R04286, EC 4.2.3.12). Catalysed by 6-pyruvoyltetrahydropterin/6-carboxytetrahydropterin synthase: QQ977_03210, QQ977_09500.
4-Methyl-5-(2-phosphooxyethyl)thiazole + 4-Amino-5-hydroxymethyl-2-methylpyrimidine diphosphate => Thiamin monophosphate. 4-Amino-5-hydroxymethyl-2-methylpyrimidine diphosphate + 4-Methyl-5-(2-phosphooxyethyl)thiazole <=> Diphosphate + Thiamin monophosphate (R03223, EC 2.5.1.3). Catalysed by thiamine-phosphate pyrophosphorylase: thiE; hydroxymethylpyrimidine kinase / phosphomethylpyrimidine kinase / thiamine-phosphate diphosphorylase: thiD.
NAD+ => NADP+. ATP + NAD+ <=> ADP + NADP+ (R00104, EC 2.7.1.23). Catalysed by NAD+ kinase: QQ977_00300, QQ977_05125.
6-Hydroxymethyl-7,8-dihydropterin diphosphate => N-[(7,8-Dihydropterin-6-yl)methyl]-4-(beta-D-ribofuranosyl)aniline 5'-phosphate. 6-Hydroxymethyl-7,8-dihydropterin diphosphate + 4-(beta-D-Ribofuranosyl)aniline 5'-phosphate <=> N-[(7,8-Dihydropterin-6-yl)methyl]-4-(beta-D-ribofuranosyl)aniline 5'-phosphate + Diphosphate (R10339, EC 2.5.1.105). Catalysed by 7,8-dihydropterin-6-yl-methyl-4-(beta-D-ribofuranosyl)aminobenzene 5'-phosphate synthase: QQ977_06210.
Dihydrofolate <=> Folate. Dihydrofolate + NAD+ <=> Folate + NADH + H+ (R02235, EC 1.5.1.3). Catalysed by dihydrofolate reductase: QQ977_13245.
Folate => Tetrahydrofolate. Tetrahydrofolate + 2 NAD+ <=> Folate + 2 NADH + 2 H+ (R00937, EC 1.5.1.3). Catalysed by dihydrofolate reductase: QQ977_13245.
Folate => Tetrahydrofolate. Tetrahydrofolate + 2 NADP+ <=> Folate + 2 NADPH + 2 H+ (R00940, EC 1.5.1.3). Catalysed by dihydrofolate reductase: QQ977_13245.
Dihydrofolate <=> Folate. Dihydrofolate + NADP+ <=> Folate + NADPH + H+ (R02236, EC 1.5.1.3). Catalysed by dihydrofolate reductase: QQ977_13245.
4-Amino-5-hydroxymethyl-2-methylpyrimidine => 4-Amino-2-methyl-5-(phosphooxymethyl)pyrimidine. ATP + 4-Amino-5-hydroxymethyl-2-methylpyrimidine <=> ADP + 4-Amino-2-methyl-5-(phosphooxymethyl)pyrimidine (R03471, EC 2.7.1.49). Catalysed by hydroxymethylpyrimidine kinase / phosphomethylpyrimidine kinase / thiamine-phosphate diphosphorylase: thiD.
5-(2-Hydroxyethyl)-4-methylthiazole => 4-Methyl-5-(2-phosphooxyethyl)thiazole. ATP + 5-(2-Hydroxyethyl)-4-methylthiazole <=> ADP + 4-Methyl-5-(2-phosphooxyethyl)thiazole (R04448, EC 2.7.1.50). Catalysed by hydroxyethylthiazole kinase: thiM (QQ977_09140).
Enzyme N6-(dihydrolipoyl)lysine <=> Enzyme N6-(lipoyl)lysine. Enzyme N6-(dihydrolipoyl)lysine + NAD+ <=> Enzyme N6-(lipoyl)lysine + NADH + H+ (R07618, EC 1.8.1.4). Catalysed by dihydrolipoyl dehydrogenase: lpdA (QQ977_06105).
L-Methionine => S-Adenosyl-L-methionine. Orthophosphate + Diphosphate + S-Adenosyl-L-methionine <=> ATP + L-Methionine + H2O (R00177, EC 2.5.1.6). Catalysed by S-adenosylmethionine synthetase: QQ977_12175.
Nicotinate => Nicotinate D-ribonucleotide. Nicotinate D-ribonucleotide + Diphosphate + ADP + Orthophosphate <=> Nicotinate + 5-Phospho-alpha-D-ribose 1-diphosphate + ATP + H2O + H+ (R01724, EC 6.3.4.21). Catalysed by nicotinate phosphoribosyltransferase: QQ977_06380.
Cob(I)alamin => Cobamide coenzyme. ATP + Cob(I)alamin <=> Triphosphate + Cobamide coenzyme (R01492, EC 2.5.1.17). Catalysed by cob(I)alamin adenosyltransferase: QQ977_12745; cob(I)alamin adenosyltransferase: QQ977_01740.
Reduced FMN => Dimethylbenzimidazole. Reduced FMN + Oxygen <=> Dimethylbenzimidazole + D-Erythrose 4-phosphate + H2O (R09083, EC 1.13.11.79). Catalysed by 5,6-dimethylbenzimidazole synthase: bluB (QQ977_06230).
Octanoic acid => [Lipoyl-carrier protein E2]-N6-octanoyl-L-lysine. ATP + Octanoic acid + Lipoyl-carrier protein E2 <=> [Lipoyl-carrier protein E2]-N6-octanoyl-L-lysine + AMP + Diphosphate (R12429, EC 6.3.1.20). Catalysed by lipoate---protein ligase: QQ977_04735.
7,8-Dihydrobiopterin => Tetrahydrobiopterin. Tetrahydrobiopterin + NADP+ <=> 7,8-Dihydrobiopterin + NADPH + H+ (R11765, EC 1.5.1.3). Catalysed by dihydrofolate reductase: QQ977_13245.

The pathway described above: Biosynthesis of cofactors - Natrialbaceae archaeon AArc-T1-2
KEGG pathway nara01240

Modules complete in this genome
Adenine ribonucleotide biosynthesis, IMP => ADP,ATP (M00049)
Pyrimidine ribonucleotide biosynthesis, UMP => UDP/UTP,CDP/CTP (M00052)
C1-unit interconversion, prokaryotes (M00140)
F420 biosynthesis, archaea (M00378)
Molybdenum cofactor biosynthesis, GTP => molybdenum cofactor (M00880)
Coenzyme A biosynthesis, archaea, 2-oxoisovalerate => 4-phosphopantoate => CoA (M00914)
Pyridoxal phosphate biosynthesis, R5P + glyceraldehyde-3P + glutamine => pyridoxal-P (M00916)
Biotin biosynthesis, BioU pathway, pimeloyl-ACP/CoA => biotin (M00950)
Thiamine biosynthesis, archaea, AIR (+ NAD+) => TMP/TPP (M00896)
